One subsystem of BC04_20 (blhansen/GEM_method_review), a genome-scale metabolic model of an organism or community that the file does not name: 3 reactions and 4 genes.
The model file names no subsystems; reactions are grouped by the subsystem or pathway that their identifiers have in BiGG, VMH, KEGG or MetaCyc, so a group may be only a fragment of its pathway.

1. C-14 sterol reductase
   4,4-dimethyl-5alpha-cholesta-8,14,24-trien-3beta-ol + H+ + NADPH(4-) => 14-demethyllanosterol + NADP(3-)  (endoplasmic reticulum)
   Genes: HGNC:11863

2. isopentenyl-diphosphate D-isomerase, EC 5.3.3.2
   isopentenyl diphosphate(3-) <=> prenyl diphosphate(3-)  (peroxisome)
   Genes: HGNC:23487 or HGNC:5387

3. lanosterol synthase, EC 5.4.99.7
   (S)-2,3-epoxysqualene => lanosterol  (endoplasmic reticulum)
   Genes: HGNC:6708

Subsystem: Steroid biosynthesis